1630135.4 (emmamglass/ProbioticsAndWomensHealth): genome-scale metabolic model of Dermabacter vaginalis
File 1630135.4.sbml in the GitHub repository emmamglass/ProbioticsAndWomensHealth.

The model has 970 reactions, 1066 metabolites and 703 genes. Metabolites by compartment: cytosol 1017, extracellular 49.
The model file names no subsystems; reactions are grouped by the subsystem or pathway that their identifiers have in BiGG, VMH, KEGG or MetaCyc, so a group may be only a fragment of its pathway.

Subsystems (reactions, genes):
- Reactions with no subsystem: 82, 86
- Purine metabolism: 79, 85
- Pyrimidine metabolism: 61, 43
- Exchange and demand reactions: 50, 0
- Transport: 40, 0
- Fatty acid biosynthesis: 34, 14
- Glycolysis / Gluconeogenesis: 25, 36
- Arginine and proline metabolism: 22, 20
- Porphyrin and chlorophyll metabolism: 20, 31
- Cysteine and methionine metabolism: 20, 19
- Amino sugar and nucleotide sugar metabolism: 19, 21
- Glycine, serine and threonine metabolism: 19, 27
- Galactose metabolism: 17, 23
- Phenylalanine, tyrosine and tryptophan biosynthesis: 17, 21
- Pentose phosphate pathway: 17, 24
- Valine, leucine and isoleucine biosynthesis: 17, 10
- Ubiquinone and other terpenoid-quinone biosynthesis: 14, 14
- Starch and sucrose metabolism: 14, 20
- Alanine, aspartate and glutamate metabolism: 14, 20
- Nicotinate and nicotinamide metabolism: 14, 18
- Pantothenate and CoA biosynthesis: 13, 11
- Valine, leucine and isoleucine degradation: 12, 6
- Folate biosynthesis: 12, 13
- Terpenoid backbone biosynthesis: 12, 9
- Phenylalanine metabolism: 12, 15
- Glycerophospholipid metabolism: 11, 17
- Pyruvate metabolism: 11, 18
- Pentose and glucuronate interconversions: 11, 9
- Citrate cycle (TCA cycle): 10, 8
- Fructose and mannose metabolism: 10, 14
- Vitamin B6 metabolism: 10, 5
- Riboflavin metabolism: 10, 13
- Drug metabolism - other enzymes: 10, 11
- Lysine biosynthesis: 9, 14
- Thiamine metabolism: 9, 10
- Glyoxylate and dicarboxylate metabolism: 8, 17
- Selenocompound metabolism: 7, 19
- Glycerolipid metabolism: 7, 14
- Tryptophan metabolism: 7, 9
- One carbon pool by folate: 7, 10
- Fatty acid elongation: 7, 1
- Streptomycin biosynthesis: 6, 14
- Methane metabolism: 6, 6
- Limonene and pinene degradation: 6, 3
- Nitrogen metabolism: 6, 8
- Peptidoglycan biosynthesis: 6, 7
- Chlorocyclohexane and chlorobenzene degradation: 6, 3
- Glucosinolate biosynthesis: 6, 1
- Glutathione metabolism: 5, 7
- Sphingolipid metabolism: 5, 7
- beta-Alanine metabolism: 5, 5
- Propanoate metabolism: 5, 6
- Histidine metabolism: 5, 5
- Chloroalkane and chloroalkene degradation: 4, 4
- Butanoate metabolism: 4, 3
- Ascorbate and aldarate metabolism: 4, 3
- Drug metabolism - cytochrome P450: 4, 2
- Cyanoamino acid metabolism: 3, 6
- Inositol phosphate metabolism: 3, 6
- Carbon fixation in photosynthetic organisms: 3, 3
- Tyrosine metabolism: 3, 4
- Fatty Acid Degradation: 3, 4
- Biotin metabolism: 3, 3
- Sulfur metabolism: 3, 3
- D-Glutamine and D-glutamate metabolism: 3, 4
- Lipopolysaccharide biosynthesis: 2, 2
- molybdenum cofactor biosynthesis: 2, 6
- Caprolactam degradation: 2, 5
- Aminobenzoate degradation: 2, 4
- D-Alanine metabolism: 2, 3
- Naphthalene degradation: 2, 2
- Fluorobenzoate degradation: 2, 2
- Toluene degradation: 2, 2
- Phenylpropanoid biosynthesis: 2, 6
- Aminoacyl-tRNA biosynthesis: 2, 3
- Lysine degradation: 2, 1
- Taurine and hypotaurine metabolism: 2, 2
- Metabolism of xenobiotics by cytochrome P450: 2, 2
- Arachidonic acid metabolism: 2, 1
- Benzoate degradation: 2, 2
- superpathway of cytosolic glycolysis (plants), pyruvate dehydrogenase and TCA cycle: 1, 4
- pyruvate fermentation to acetate and lactate I: 1, 6
- Biosynthesis of unsaturated fatty acids: 1, 5
- Biosynthesis of type II polyketide products: 1, 1
- lactose degradation II: 1, 2
- Styrene degradation: 1, 3
- Lipoic acid metabolism: 1, 1
- glycerol degradation V: 1, 3
- Biosynthesis of ansamycins: 1, 1
- cyanate degradation: 1, 2
- Steroid degradation: 1, 1
- Steroid hormone biosynthesis: 1, 1
- Glycosphingolipid biosynthesis - ganglio series: 1, 4
- C5-Branched dibasic acid metabolism: 1, 2
- unsaturated, even numbered fatty acid beta-oxidation: 1, 1
- enterobacterial common antigen biosynthesis: 1, 3
- base-degraded thiamine salvage: 1, 1
- Ether lipid metabolism: 1, 2
- N-Glycan biosynthesis: 1, 3
- Biosynthesis of vancomycin group antibiotics: 1, 1
- Polyketide sugar unit biosynthesis: 1, 1
- methanol oxidation to carbon dioxide: 1, 2
- citrate lyase activation: 1, 1
- Synthesis and degradation of ketone bodies: 1, 2
- Retinol metabolism: 1, 1
- L-lysine biosynthesis I: 1, 0
- nitrate reduction I (denitrification): 1, 0
- iron reduction and absorption: 1, 0
- nitrite-dependent anaerobic methane oxidation: 1, 0
- assimilatory sulfate reduction II: 1, 0
- hydrogen production I: 1, 0
- 1,3-propanediol biosynthesis (engineered): 1, 0
- nitrate reduction II (assimilatory): 1, 0

Biomass reaction Biomass Reaction: 0.4 Protein biosynthesis + 0.15 RNA transcription + 0.05 DNA replication + 0.05 Lipid + 0.2 Cofactor Pool + 20 H2O + 20 ATP => Biomass + 20 ADP + 20 Phosphate